One subsystem of Path2Models BMID000000140417, a genome-scale metabolic model of Oceanithermus profundus (strain DSM 14977 / NBRC 100410 / VKM B-2274 / 506): 14 reactions and 19 genes.
The model assigns no subsystems; reactions are grouped by the KEGG pathway of their KEGG reaction, so a group may be only a fragment of its pathway. Arrows are two-way because the pipeline did not curate directions.

reaction | equation | compartment | EC | gene rule | PMID
UDP-N-acetylmuramoyl-L-alanyl-D-glutamyl-meso-2,6-diaminoheptanedioate:D-alanyl-D-alanine ligase(ADP-forming) | H(+) + UDP-N-acetylmuramoyl-L-alanyl-D-glutamyl-6-carboxy-L-lysyl-D-alanyl-D-alanine + ADP + phosphate ⇌ UDP-N-acetylmuramoyl-L-alanyl-D-gamma-glutamyl-meso-2,6-diaminoheptanedioate(4-) + ATP + D-alanyl-D-alanine | intracellular | 6.3.2.10, 6.3.2.15 | Ocepr_1268 or MetaCyc_GH5I_1296_MONOMER | -
D-alanine:D-alanine ligase (ADP-forming) | H(+) + D-alanyl-D-alanine + ADP + phosphate ⇌ 2 D-alanine zwitterion + ATP | intracellular | 6.3.2.4 | Ocepr_1936 or MetaCyc_GH5I_1978_MONOMER | -
UDP-N-acetylmuramoyl-L-alanyl-D-glutamyl-L-lysine:alanyl-D-alanine ligase (ADP-forming) | H(+) + ADP + UDP-N-acetyl-alpha-D-muramoyl-L-alanyl-gamma-D-glutamyl-L-lysyl-D-alanyl-D-alanine + phosphate ⇌ ATP + D-alanyl-D-alanine + UDP-N-acetylmuramoyl-L-alanyl-D-gamma-glutamyl-L-lysine(3-) | intracellular | 6.3.2.10 | Ocepr_1268 | -
UDP-N-acetylmuramoyl-L-alanyl-D-glutamate:(L)-meso-2,6-diaminoheptanedioate gamma-ligase (ADP-forming) | H(+) + UDP-N-acetylmuramoyl-L-alanyl-D-gamma-glutamyl-meso-2,6-diaminoheptanedioate(4-) + ADP + phosphate ⇌ ATP + meso-2,6-diaminopimelic acid dizwitterion + UDP-N-acetylmuramoyl-L-alanyl-D-glutamate(4-) | intracellular | 6.3.2.13 | Ocepr_1559 or MetaCyc_GH5I_1594_MONOMER | -
UDP-N-acetylmuramoyl-L-alanine:D-glutamate ligase(ADP-forming) | H(+) + ADP + phosphate + UDP-N-acetylmuramoyl-L-alanyl-D-glutamate(4-) ⇌ UDP-N-acetylmuramoyl-L-alaninate(3-) + ATP + D-glutamate | intracellular | 6.3.2.9 | Ocepr_1271 or MetaCyc_GH5I_1299_MONOMER | -
UDP-N-acetylmuramate:L-alanine ligase (ADP-forming) | H(+) + UDP-N-acetylmuramoyl-L-alaninate(3-) + ADP + phosphate ⇌ ATP + L-alanine zwitterion + UDP-N-acetyl-alpha-D-muramate | intracellular | 6.3.2.8 | Ocepr_1274 or MetaCyc_GH5I_1302_MONOMER | -
UDP-N-acetylmuramate:NADP+ oxidoreductase | H(+) + NADH(2-) + UDP-N-acetyl-3-O-(1-carboxylatovinyl)-alpha-D-glucosamine ⇌ UDP-N-acetyl-alpha-D-muramate + NAD(+) | intracellular | 1.1.1.158 | Ocepr_1275 | -
UDP-N-acetylmuramate:NADP+ oxidoreductase | H(+) + UDP-N-acetyl-3-O-(1-carboxylatovinyl)-alpha-D-glucosamine + NADPH ⇌ NADP(+) + UDP-N-acetyl-alpha-D-muramate | intracellular | 1.1.1.158 | Ocepr_1275 or MetaCyc_GH5I_1303_MONOMER | -
undecaprenyl-diphosphate phosphohydrolase | H2O + Undecaprenyl diphosphate ⇌ H(+) + ditrans,octacis-undecaprenyl phosphate + phosphate | intracellular | 3.6.1.27 | Ocepr_0766 | -
UDPMurAc(oyl-L-Ala-D-gamma-Glu-L-Lys-D-Ala-D-Ala):undecaprenyl-phosphate phospho-N-acetylmuramoyl-pentapeptide-transferase | undecaprenyldiphosphonato-N-acetylmuramoyl-L-alanyl-D-gamma-glutamyl-L-lysyl-D-alanyl-D-alanine + UMP(2-) ⇌ UDP-N-acetyl-alpha-D-muramoyl-L-alanyl-gamma-D-glutamyl-L-lysyl-D-alanyl-D-alanine + ditrans,octacis-undecaprenyl phosphate | intracellular | 2.7.8.13 | Ocepr_1270 | -
UDP-N-acetylmuramoyl-L-alanyl-gamma-D-glutamyl-meso-2,6-diaminopimeloyl-D-alanyl-D-alanine:undecaprenyl-phosphate phospho-N-acetylmuramoyl-pentapeptide-transferase | UDP-N-acetylmuramoyl-L-alanyl-D-glutamyl-6-carboxy-L-lysyl-D-alanyl-D-alanine + ditrans,octacis-undecaprenyl phosphate ⇌ N-acetylmuramoyl-L-alanyl-D-glutamyl-meso-2,6-diaminopimelyl-D-alanyl-D-alanine-diphosphoundecaprenol + UMP(2-) | intracellular | 2.7.8.13 | Ocepr_1270 or MetaCyc_GH5I_1298_MONOMER | -
UDP-N-acetyl-D-glucosamine:undecaprenyl-diphospho-N-acetylmuramoyl-L-alanyl-gamma-D-glutamyl-meso-2,6-diaminopimeloyl-D-alanyl-D-alanine 4-beta-N-acetylglucosaminlytransferase | H(+) + N-acetylmuramoyl-L-alanyl-D-glutamyl-meso-2,6-diaminopimelyl-D-alanyl-D-alanine-diphosphoundecaprenyl-N-acetylglucosamine + UDP ⇌ N-acetylmuramoyl-L-alanyl-D-glutamyl-meso-2,6-diaminopimelyl-D-alanyl-D-alanine-diphosphoundecaprenol + UDP-N-acetyl-alpha-D-glucosamine(2-) | intracellular | 2.4.1.227 | Ocepr_1273 or MetaCyc_GH5I_1301_MONOMER | -
Phosphoenolpyruvate:UDP-N-acetyl-D-glucosamine 1-carboxyvinyl-transferase | UDP-N-acetyl-alpha-D-glucosamine(2-) + phosphoenolpyruvate ⇌ UDP-N-acetyl-3-O-(1-carboxylatovinyl)-alpha-D-glucosamine + phosphate | intracellular | 2.5.1.7 | Ocepr_2227 or MetaCyc_GH5I_2282_MONOMER | -
UDP-N-acetyl-D-glucosamine:N-acetyl-alpha-D-muramyl(oyl-L-Ala-gamma-D-Glu-L-Lys-D-Ala-D-Ala)-diphosphoundecaprenol 4-beta-N-acetylglucosaminlytransferase | H(+) + undecaprenyldiphosphonato-N-acetyl-(N-acetylglucosaminyl)muramoyl-L-alanyl-gamma-D-glutamyl-L-lysyl-D-alanyl-D-alanine + UDP ⇌ undecaprenyldiphosphonato-N-acetylmuramoyl-L-alanyl-D-gamma-glutamyl-L-lysyl-D-alanyl-D-alanine + UDP-N-acetyl-alpha-D-glucosamine(2-) | intracellular | 2.4.1.227 | Ocepr_1273 or MetaCyc_GH5I_1301_MONOMER | -

Genes: Ocepr_1268, MetaCyc_GH5I_1296_MONOMER, Ocepr_1559, MetaCyc_GH5I_1594_MONOMER, Ocepr_1274, MetaCyc_GH5I_1302_MONOMER, Ocepr_1271, MetaCyc_GH5I_1299_MONOMER, Ocepr_1936, MetaCyc_GH5I_1978_MONOMER, Ocepr_2227, MetaCyc_GH5I_2282_MONOMER, Ocepr_1275, MetaCyc_GH5I_1303_MONOMER, Ocepr_0766, Ocepr_1273, MetaCyc_GH5I_1301_MONOMER, Ocepr_1270, MetaCyc_GH5I_1298_MONOMER

Subsystem: Peptidoglycan biosynthesis